One subsystem of 61645.240 (emmamglass/ProbioticsAndWomensHealth), a genome-scale metabolic model of Enterobacter asburiae: 8 reactions and 11 genes.
The model file names no subsystems; reactions are grouped by the subsystem or pathway that their identifiers have in BiGG, VMH, KEGG or MetaCyc, so a group may be only a fragment of its pathway.
Identifiers like trb:HB776_05105 are KEGG genes, often of other species, which seem to stand in for this genome's matching genes.

- (2-Naphthyl)methanol + NAD <=> 2-Naphthaldehyde + NADH + H+ in the cytosol. Alcohol:Nad+ Oxidoreductase (EC 1.1.1.1), encoded by trb:HB776_05105 or reh:H16_B1699 or eau:DI57_07310 or gfe:Gferi_05060 or acac:EYQ97_13520 or hya:HY04AAS1_1631 or enx:NI40_012850 or reh:H16_B0517 or enx:NI40_021845 or enx:NI40_010865.
- 1-Naphthalenemethanol + NAD <=> 1-Naphthaldehyde + NADH + H+ in the cytosol. 1-Hydroxymethylnaphthalene:Nad+ Oxidoreductase (EC 1.1.1.1), encoded by trb:HB776_05105 or reh:H16_B1699 or eau:DI57_07310 or gfe:Gferi_05060 or acac:EYQ97_13520 or hya:HY04AAS1_1631 or enx:NI40_012850 or reh:H16_B0517 or enx:NI40_021845 or enx:NI40_010865.
- 2-Methylnaphthalene + NADH + O2 + H+ => cis-1,2-Dihydroxy-1,2-dihydro-7-methylnaphthalene + NAD in the cytosol. naphthalene,NADH:oxygen oxidoreductase (1,2-hydroxylating) (EC 1.14.12.12), encoded by oan:Oant_4051.
- 1-Methylnaphthalene + NADH + O2 + H+ => cis-1,2-Dihydroxy-1,2-dihydro-8-methylnaphthalene + NAD in the cytosol. naphthalene,NADH:oxygen oxidoreductase (1,2-hydroxylating) (EC 1.14.12.12), encoded by oan:Oant_4051.
- NADH + O2 + H+ + (2-Naphthyl)methanol => cis-1,2-Dihydroxy-1,2-dihydro-7-hydroxymethylnaphthalene + NAD in the cytosol. naphthalene,NADH:oxygen oxidoreductase (1,2-hydroxylating) (EC 1.14.12.12), encoded by oan:Oant_4051.
- SALC + NADPH + O2 + H+ => Gentisate + H2O + NADP in the cytosol. Salicylate,Nadph:Oxygen Oxidoreductase (5-Hydroxylating) (EC 1.14.13.-), encoded by oan:Oant_4051.
- NADH + O2 + H+ + SALC => H2O + NAD + Gentisate in the cytosol. rxn07523 (EC 1.14.13.-, 1.14.13.172), encoded by oan:Oant_4051.
- Naphthalene + NADH + O2 + H+ => cis-1,2-Dihydronaphthalene-1,2-diol + NAD in the cytosol. naphthalene,NADH:oxygen oxidoreductase (1,2-hydroxylating) (EC 1.14.12.12), encoded by oan:Oant_4051.

Genes: trb:HB776_05105, reh:H16_B1699, eau:DI57_07310, gfe:Gferi_05060, acac:EYQ97_13520, hya:HY04AAS1_1631, enx:NI40_012850, reh:H16_B0517, enx:NI40_021845, enx:NI40_010865, oan:Oant_4051

Subsystem: Naphthalene degradation